# De Novo Triacylglycerol Biosynthesis TG(14:1(9Z)/18:2(9Z,12Z)/24:1(15Z)) (SMP0064532, PW065542)

Organism: Mus musculus
Category: Metabolite Pathway / Metabolic
Propagated by homology from SMP0020946

## Steps
1. NADH + Dihydroxyacetone phosphate + Hydrogen Ion => NAD + Glycerol 3-phosphate; catalyst: Glycerol-3-phosphate dehydrogenase [NAD(+)], cytoplasmic (Gpd1)
2. Myristoleoyl-CoA + Glycerol 3-phosphate => Coenzyme A + LPA(14:1(9Z)/0:0); catalyst: Glycerol-3-phosphate acyltransferase 1, mitochondrial (Gpam)
3. Transport: LPA(14:1(9Z)/0:0) [Mitochondrial Outer Membrane] => LPA(14:1(9Z)/0:0) [Endoplasmic Reticulum Membrane]
4. Linoleoyl-CoA + LPA(14:1(9Z)/0:0) => Coenzyme A + PA(14:1(9Z)/18:2(9Z,12Z)); catalyst: 1-acyl-sn-glycerol-3-phosphate acyltransferase beta (Agpat2)
5. Water + PA(14:1(9Z)/18:2(9Z,12Z)) => DG(14:1(9Z)/18:2(9Z,12Z)/0:0) + Phosphate; catalyst: Phosphatidate phosphatase LPIN1 (Lpin1)
6. Nervonoyl-CoA + DG(14:1(9Z)/18:2(9Z,12Z)/0:0) => Coenzyme A + TG(14:1(9Z)/18:2(9Z,12Z)/24:1(15Z)); catalyst: Diacylglycerol O-acyltransferase 1 (Dgat1)

## Linked pathways
Glycolysis via Dihydroxyacetone phosphate

## Proteins
Diacylglycerol O-acyltransferase 1 (Dgat1, Q9Z2A7); Glycerol-3-phosphate acyltransferase 1, mitochondrial (Gpam, Q61586); Phosphatidate phosphatase LPIN1 (Lpin1, Q91ZP3); 1-acyl-sn-glycerol-3-phosphate acyltransferase beta (Agpat2, Q8K3K7); Glycerol-3-phosphate dehydrogenase [NAD(+)], cytoplasmic (Gpd1, P13707)

## Metabolites
Coenzyme A; DG(14:1(9Z)/18:2(9Z,12Z)/0:0); Dihydroxyacetone phosphate; Glycerol 3-phosphate; Hydrogen Ion; LPA(14:1(9Z)/0:0); Linoleoyl-CoA; Myristoleoyl-CoA; NAD; NADH; Nervonoyl-CoA; PA(14:1(9Z)/18:2(9Z,12Z)); Phosphate; TG(14:1(9Z)/18:2(9Z,12Z)/24:1(15Z)); Water

## Summary
A triglyceride (TG, triacylglycerol, TAG, or triacylglyceride) is an ester derived from glycerol and three fatty acids. Triglycerides are the main constituents of body fat in humans and other animals, as well as vegetable fat. They are also present in the blood to enable the bidirectional transference of adipose fat and blood glucose from the liver, and are a major component of human skin oils (Wikipedia). De novo biosynthesis of triglycerides is also known as the phosphatidic acid pathway, and it is mainly associated with the liver and adipose tissue. All membrane-localized enzymes are coloured dark green in the image. First, dihydroxyacetone phosphate (or glycerone phosphate) from glycolysis is used by the cytosolic enzyme glycerol-3-phosphate dehydrogenase [NAD(+)] to synthesize sn-glycerol 3-phosphate. Second, the mitochondrial outer membrane enzyme glycerol-3-phosphate acyltransferase esterifies an acyl-group to the sn-1 position of sn-glycerol 3-phosphate to form 1-acyl-sn-glycerol 3-phosphate (lysophosphatidic acid or LPA). The next three steps are localized to the endoplasmic reticulum membrane. The enzyme 1-acyl-sn-glycerol-3-phosphate acyltransferase converts LPA into phosphatidic acid (1,2-diacyl-sn-glycerol 3-phosphate) by esterifying an acyl-group to the sn-2 position of the glycerol backbone. Next, magnesium-dependent phosphatidate phosphatase catalyzes the conversion of phosphatidic acid into diacylglycerol. Last, the enzyme diacylglycerol O-acyltransferase synthesizes triacylglycerol from diacylglycerol and a fatty acyl-CoA.

## References
PMID 8944226, PMID 3027100, PMID 3755721, PMID 3015943, PMID 11792863, PMID 11138012, PMID 16141072